# Metabolic pathways - Yersinia pseudotuberculosis IP 31758 (serotype O:1b) (part 9 of 9)
KEGG pathway ypi01100
Organism: Yersinia pseudotuberculosis IP 31758 (serotype O:1b) (Prokaryotes > Bacteria > Enterobacteria > Yersinia)
The steps and any description are KEGG's general ones. This genome's genes are matched to them by orthology.

Further reactions
- 2-Keto-D-gluconic acid <=> D-Gluconic acid. D-Gluconic acid + NADP+ <=> 2-Keto-D-gluconic acid + NADPH + H+ (R01739, EC 1.1.1.215). Catalysed by glyoxylate/hydroxypyruvate/2-ketogluconate reductase: tkrA.
- O-Acetyl-L-homoserine <=> L-Homoserine. Acetyl-CoA + L-Homoserine <=> CoA + O-Acetyl-L-homoserine (R01776, EC 2.3.1.31). Catalysed by homoserine O-succinyltransferase/O-acetyltransferase: metA.
- O-Acetyl-L-homoserine <=> L-Homocysteine. O-Acetyl-L-homoserine + Thiosulfate + Thioredoxin + H+ <=> L-Homocysteine + Sulfite + Thioredoxin disulfide + Acetate (R02026). Catalysed by cystathionine gamma-synthase: metB.
- Mannitol <=> D-Mannitol 1-phosphate. D-Mannitol 1-phosphate + H2O <=> Mannitol + Orthophosphate (R02167, EC 3.1.3.22). Catalysed by mannitol-1-/sugar-/sorbitol-6-phosphatase: YpsIP31758_1446; mannitol-1-/sugar-/sorbitol-6-/2-deoxyglucose-6-phosphatase: YpsIP31758_1697.
- D-Mannitol 1-phosphate <=> D-Fructose 6-phosphate. D-Mannitol 1-phosphate + NAD+ <=> D-Fructose 6-phosphate + NADH + H+ (R00758, EC 1.1.1.17). Catalysed by mannitol-1-phosphate 5-dehydrogenase: mtlD (YpsIP31758_4127).
- Arachidonate <=> Phosphatidylcholine. Phosphatidylcholine + H2O <=> 1-Acyl-sn-glycero-3-phosphocholine + Arachidonate (R01317, EC 3.1.1.4). Catalysed by phospholipase A1/A2: YpsIP31758_0217.
- Nicotinamide-beta-riboside <=> Nicotinamide. Nicotinamide-beta-riboside + Orthophosphate <=> Nicotinamide + alpha-D-Ribose 1-phosphate (R02294, EC 2.4.2.1). Catalysed by purine-nucleoside phosphorylase: xapA; purine-nucleoside phosphorylase: deoD.
- Nicotinamide-beta-riboside <=> Nicotinamide D-ribonucleotide. Nicotinamide D-ribonucleotide + H2O <=> Nicotinamide-beta-riboside + Orthophosphate (R02323, EC 3.1.3.5). Catalysed by 5'-nucleotidase: nagD; 5'/3'-nucleotidase: surE; 5'-nucleotidase / UDP-sugar diphosphatase: ushA.
- Nicotinamide D-ribonucleotide <=> NAD+. NAD+ + H2O <=> AMP + Nicotinamide D-ribonucleotide (R00103, EC 3.6.1.22, 3.6.1.9). Catalysed by NAD+ diphosphatase: YpsIP31758_3851; nucleoside triphosphate diphosphatase: YpsIP31758_3318.
- Nicotinamide D-ribonucleotide <=> NAD+. ATP + Nicotinamide D-ribonucleotide <=> Diphosphate + NAD+ (R00137, EC 2.7.7.1, 2.7.7.18). Catalysed by nicotinate-nucleotide adenylyltransferase: nadD; HTH-type transcriptional regulator, transcriptional repressor of NAD biosynthesis genes: YpsIP31758_3491.
- Nicotinamide D-ribonucleotide <=> Nicotinate D-ribonucleotide. Nicotinamide D-ribonucleotide + H2O <=> Nicotinate D-ribonucleotide + Ammonia (R02322, EC 3.5.1.42). Catalysed by nicotinamide-nucleotide amidase: YpsIP31758_3241.
- Nicotinamide-beta-riboside <=> Nicotinamide D-ribonucleotide. ATP + Nicotinamide-beta-riboside <=> ADP + Nicotinamide D-ribonucleotide (R02324, EC 2.7.1.22). Catalysed by HTH-type transcriptional regulator, transcriptional repressor of NAD biosynthesis genes: YpsIP31758_3491.
- L-Rhamnose <=> L-Rhamnulose (R02437, EC 5.3.1.14). Catalysed by L-rhamnose isomerase: rhaA (YpsIP31758_3756).
- L-Rhamnulose <=> L-Rhamnulose 1-phosphate. ATP + L-Rhamnulose <=> ADP + L-Rhamnulose 1-phosphate (R03014, EC 2.7.1.5). Catalysed by rhamnulokinase: rhaB.
- L-Rhamnulose 1-phosphate <=> Glycerone phosphate. L-Rhamnulose 1-phosphate <=> Glycerone phosphate + (S)-Lactaldehyde (R02263, EC 4.1.2.19). Catalysed by rhamnulose-1-phosphate aldolase: rhaD.
- 2,4-Diketo-3-deoxy-L-fuconate <=> (S)-Lactate. 2,4-Diketo-3-deoxy-L-fuconate + H2O <=> (S)-Lactate + Pyruvate (R10691, EC 3.7.1.26). Catalysed by 2,4-didehydro-3-deoxy-L-rhamnonate hydrolase: YpsIP31758_2411.
- Deoxycytidine <=> Deoxyuridine. Deoxycytidine + H2O <=> Deoxyuridine + Ammonia (R02485, EC 3.5.4.5). Catalysed by cytidine deaminase: cdd.
- Deoxyuridine <=> dUMP. ATP + Deoxyuridine <=> ADP + dUMP (R02099, EC 2.7.1.21). Catalysed by thymidine kinase: tdk.
- Deoxyuridine <=> dUMP. dUMP + H2O <=> Deoxyuridine + Orthophosphate (R02102, EC 3.1.3.5, 3.1.3.89, 3.1.3.-). Catalysed by 5'-nucleotidase: nagD; 5'/3'-nucleotidase: surE; 5'-deoxynucleotidase: yfbR; pyrimidine 5'-nucleotidase: YpsIP31758_1837; 5'-nucleotidase / UDP-sugar diphosphatase: ushA.
- Deoxyuridine <=> Uracil. Deoxyuridine + Orthophosphate <=> Uracil + 2-Deoxy-D-ribose 1-phosphate (R02484, EC 2.4.2.3, 2.4.2.4, 2.4.2.1). Catalysed by uridine phosphorylase: udp; thymidine phosphorylase: deoA; purine-nucleoside phosphorylase: xapA; purine-nucleoside phosphorylase: deoD.
- (R)-S-Lactoylglutathione <=> Methylglyoxal. (R)-S-Lactoylglutathione <=> Glutathione + Methylglyoxal (R02530, EC 4.4.1.5). Catalysed by lactoylglutathione lyase: gloA (YpsIP31758_1760).
- Mannitol <=> D-Mannitol 1-phosphate. Protein N(pi)-phospho-L-histidine + Mannitol <=> Protein histidine + D-Mannitol 1-phosphate (R02704, EC 2.7.1.197). Catalysed by mannitol PTS system EIICBA or EIICB component: mtlA (YpsIP31758_4128).
- beta-D-Fructose 6-phosphate <=> alpha-D-Glucose 6-phosphate. alpha-D-Glucose 6-phosphate <=> beta-D-Fructose 6-phosphate (R02740, EC 5.3.1.9). Catalysed by glucose-6-phosphate isomerase: pgi.
- 2-Deoxy-D-ribose 1-phosphate <=> 2-Deoxy-D-ribose 5-phosphate (R02749, EC 5.4.2.7). Catalysed by phosphopentomutase: deoB.
- 2-Deoxy-D-ribose 5-phosphate <=> D-Glyceraldehyde 3-phosphate. 2-Deoxy-D-ribose 5-phosphate <=> D-Glyceraldehyde 3-phosphate + Acetaldehyde (R01066, EC 4.1.2.4). Catalysed by deoxyribose-phosphate aldolase: YpsIP31758_0350, deoC2 (YpsIP31758_2652), deoC1 (YpsIP31758_3498).
- 2-Deoxy-D-ribose 5-phosphate <=> Deoxyribose. 2-Deoxy-D-ribose 5-phosphate + ADP <=> Deoxyribose + ATP (R02750, EC 2.7.1.15). Catalysed by ribokinase: rbsK, YpsIP31758_0349.
- 3-Oxoacyl-[acyl-carrier protein] <=> (3R)-3-Hydroxyacyl-[acyl-carrier protein]. (3R)-3-Hydroxyacyl-[acyl-carrier protein] + NADP+ <=> 3-Oxoacyl-[acyl-carrier protein] + NADPH + H+ (R02767, EC 1.1.1.100). Catalysed by 3-oxoacyl-[acyl-carrier protein] reductase: fabG, YpsIP31758_2519.
- (3R)-3-Hydroxyacyl-[acyl-carrier protein] <=> trans-2,3-Dehydroacyl-[acyl-carrier protein]. (3R)-3-Hydroxyacyl-[acyl-carrier protein] <=> trans-2,3-Dehydroacyl-[acyl-carrier protein] + H2O (R10208, EC 4.2.1.59). Catalysed by 3-hydroxyacyl-[acyl-carrier protein] dehydratase / trans-2-decenoyl-[acyl-carrier protein] isomerase: fabA; 3-hydroxyacyl-[acyl-carrier-protein] dehydratase: fabZ, YpsIP31758_2521.
- UDP-N-acetylmuramoyl-L-alanine <=> UDP-N-acetylmuramoyl-L-alanyl-D-glutamate. ATP + UDP-N-acetylmuramoyl-L-alanine + D-Glutamate <=> ADP + Orthophosphate + UDP-N-acetylmuramoyl-L-alanyl-D-glutamate (R02783, EC 6.3.2.9). Catalysed by UDP-N-acetylmuramoylalanine--D-glutamate ligase: murD (YpsIP31758_3389).
- UDP-N-acetylmuramoyl-L-alanyl-gamma-D-glutamyl-L-lysine <=> UDPMurNAc(oyl-L-Ala-D-gamma-Glu-L-Lys-D-Ala-D-Ala). ATP + UDP-N-acetylmuramoyl-L-alanyl-gamma-D-glutamyl-L-lysine + D-Alanyl-D-alanine <=> ADP + Orthophosphate + UDPMurNAc(oyl-L-Ala-D-gamma-Glu-L-Lys-D-Ala-D-Ala) (R04573, EC 6.3.2.10). Catalysed by UDP-N-acetylmuramoyl-tripeptide--D-alanyl-D-alanine ligase: murF.
- UDPMurNAc(oyl-L-Ala-D-gamma-Glu-L-Lys-D-Ala-D-Ala) <=> MurAc(oyl-L-Ala-D-gamma-Glu-L-Lys-D-Ala-D-Ala)-diphospho-undecaprenol. UDPMurNAc(oyl-L-Ala-D-gamma-Glu-L-Lys-D-Ala-D-Ala) + di-trans,poly-cis-Undecaprenyl phosphate <=> UMP + MurAc(oyl-L-Ala-D-gamma-Glu-L-Lys-D-Ala-D-Ala)-diphospho-undecaprenol (R05629, EC 2.7.8.13). Catalysed by phospho-N-acetylmuramoyl-pentapeptide-transferase: mraY.
- MurAc(oyl-L-Ala-D-gamma-Glu-L-Lys-D-Ala-D-Ala)-diphospho-undecaprenol <=> Undecaprenyl-diphospho-N-acetylmuramoyl-(N-acetylglucosamine)-L-alanyl-gamma-D-glutamyl-L-lysyl-D-alanyl-D-alanine. MurAc(oyl-L-Ala-D-gamma-Glu-L-Lys-D-Ala-D-Ala)-diphospho-undecaprenol + UDP-N-acetyl-alpha-D-glucosamine <=> Undecaprenyl-diphospho-N-acetylmuramoyl-(N-acetylglucosamine)-L-alanyl-gamma-D-glutamyl-L-lysyl-D-alanyl-D-alanine + UDP (R05662, EC 2.4.1.227). Catalysed by UDP-N-acetylglucosamine--N-acetylmuramyl-(pentapeptide) pyrophosphoryl-undecaprenol N-acetylglucosamine transferase: murG.
- XTP <=> Xanthosine 5'-phosphate. XTP + H2O <=> Xanthosine 5'-phosphate + Diphosphate (R02720, EC 3.6.1.66). Catalysed by XTP/dITP diphosphohydrolase: rdgB.
- Pantetheine <=> Pantetheine 4'-phosphate. ATP + Pantetheine <=> ADP + Pantetheine 4'-phosphate (R02971, EC 2.7.1.33). Catalysed by type I pantothenate kinase: coaA.
- UDP-N-acetylmuramoyl-L-alanine <=> UDP-N-acetylmuramate. ATP + UDP-N-acetylmuramate + L-Alanine <=> ADP + Orthophosphate + UDP-N-acetylmuramoyl-L-alanine (R03193, EC 6.3.2.8). Catalysed by UDP-N-acetylmuramate--alanine ligase: murC (YpsIP31758_3386).
- O-Acetyl-L-homoserine <=> L-Cystathionine. O-Acetyl-L-homoserine + L-Cysteine <=> L-Cystathionine + Acetate (R03217, EC 2.5.1.48). Catalysed by cystathionine gamma-synthase: metB.
- 3-Hydroxyphenylacetate <=> 3,4-Dihydroxyphenylacetate. 3-Hydroxyphenylacetate + Oxygen + NADH + H+ <=> 3,4-Dihydroxyphenylacetate + NAD+ + H2O (R03299, EC 1.14.14.9). Catalysed by 4-hydroxyphenylacetate 3-monooxygenase: hpaB; flavin reductase (NADH): hpaC.
- 2-Carboxy-2,5-dihydro-5-oxofuran-2-acetate <=> 2-Oxo-2,3-dihydrofuran-5-acetate. 2-Carboxy-2,5-dihydro-5-oxofuran-2-acetate <=> 2-Oxo-2,3-dihydrofuran-5-acetate + CO2 (R03470, EC 4.1.1.44). Catalysed by 4-carboxymuconolactone decarboxylase: YpsIP31758_0381, YpsIP31758_2086.
- 2',3'-Cyclic AMP <=> 3'-AMP. 2',3'-Cyclic AMP + H2O <=> 3'-AMP (R03537, EC 3.1.4.16). Catalysed by 2',3'-cyclic-nucleotide 2'-phosphodiesterase / 3'-nucleotidase: cpdB (YpsIP31758_3631).
- 3'-AMP <=> Adenosine. 3'-AMP + H2O <=> Adenosine + Orthophosphate (R01562, EC 3.1.3.6). Catalysed by 2',3'-cyclic-nucleotide 2'-phosphodiesterase / 3'-nucleotidase: cpdB; 5'/3'-nucleotidase: surE.
- 2',3'-Cyclic UMP <=> 3'-UMP. 2',3'-Cyclic UMP + H2O <=> 3'-UMP (R03538, EC 3.1.4.16). Catalysed by 2',3'-cyclic-nucleotide 2'-phosphodiesterase / 3'-nucleotidase: cpdB.
- 3'-UMP <=> Uridine. 3'-UMP + H2O <=> Uridine + Orthophosphate (R01877, EC 3.1.3.6). Catalysed by 2',3'-cyclic-nucleotide 2'-phosphodiesterase / 3'-nucleotidase: cpdB; 5'/3'-nucleotidase: surE.
- Carbamate <=> Carbamoyl phosphate. ATP + Carbamate <=> ADP + Carbamoyl phosphate (R01395, EC 6.3.5.5). Catalysed by carbamoyl-phosphate synthase large subunit: carB; carbamoyl-phosphate synthase small subunit: carA.
- D-Allose 6-phosphate <=> D-Allulose 6-phosphate (R09030, EC 5.3.1.6). Catalysed by ribose 5-phosphate isomerase B: rpiB.
- L-Selenocysteine <=> L-Alanine + Hydrogen selenide. L-Selenocysteine + Reduced acceptor <=> Hydrogen selenide + L-Alanine + Acceptor (R03599, EC 4.4.1.16). Catalysed by cysteine desulfurase / selenocysteine lyase: sufS (YpsIP31758_1745).
- Hydrogen selenide <=> Selenophosphoric acid. ATP + Hydrogen selenide + H2O <=> AMP + Selenophosphoric acid + Orthophosphate (R03595, EC 2.7.9.3). Catalysed by selenide, water dikinase: selD (YpsIP31758_1980).
- Selenophosphoric acid <=> L-Selenocysteinyl-tRNA(Sec). L-Seryl-tRNA(Sec) + Selenophosphoric acid <=> L-Selenocysteinyl-tRNA(Sec) + Orthophosphate (R08219, EC 2.9.1.1). Catalysed by L-seryl-tRNA(Ser) seleniumtransferase: selA (YpsIP31758_4115).
- Linoleate <=> Phosphatidylcholine. Phosphatidylcholine + H2O <=> 1-Acyl-sn-glycero-3-phosphocholine + Linoleate (R07064, EC 3.1.1.4). Catalysed by phospholipase A1/A2: YpsIP31758_0217.
- Glutaminyl-tRNA <=> L-Glutamine. ATP + L-Glutamine + tRNA(Gln) <=> AMP + Diphosphate + Glutaminyl-tRNA (R03652, EC 6.1.1.18). Catalysed by glutaminyl-tRNA synthetase: glnS (YpsIP31758_2907).
- 2-Dehydro-3-deoxy-L-fuconate <=> L-Fuconate. L-Fuconate <=> 2-Dehydro-3-deoxy-L-fuconate + H2O (R03688, EC 4.2.1.68). Catalysed by L-fuconate dehydratase: YpsIP31758_2410.
- Phylloquinone <=> Phylloquinol. Phylloquinone + NADH + H+ <=> Phylloquinol + NAD+ (R03816, EC 1.6.5.2). Catalysed by NAD(P)H dehydrogenase (quinone): wrbA; NAD(P)H dehydrogenase (quinone): YpsIP31758_1619.
- 2',3'-Cyclic CMP <=> 3'-CMP. 2',3'-Cyclic CMP + H2O <=> 3'-CMP (R03929, EC 3.1.4.16). Catalysed by 2',3'-cyclic-nucleotide 2'-phosphodiesterase / 3'-nucleotidase: cpdB.
- 3'-CMP <=> Cytidine. 3'-CMP + H2O <=> Cytidine + Orthophosphate (R02370, EC 3.1.3.6). Catalysed by 2',3'-cyclic-nucleotide 2'-phosphodiesterase / 3'-nucleotidase: cpdB; 5'/3'-nucleotidase: surE.
- 3-Hydroxyisovaleryl-CoA <=> 3-Methylcrotonyl-CoA. 3-Hydroxyisovaleryl-CoA <=> 3-Methylcrotonyl-CoA + H2O (R04137, EC 4.2.1.17). Catalysed by 3-hydroxyacyl-CoA dehydrogenase / enoyl-CoA hydratase / 3-hydroxybutyryl-CoA epimerase: fadJ; 3-hydroxyacyl-CoA dehydrogenase / enoyl-CoA hydratase / 3-hydroxybutyryl-CoA epimerase / enoyl-CoA isomerase: fadB.
- Globoside <=> alpha-D-Galactosyl-(1->4)-beta-D-galactosyl-(1->4)-beta-D-glucosyl-(1<->1)-ceramide. alpha-D-Galactosyl-(1->4)-beta-D-galactosyl-(1->4)-beta-D-glucosyl-(1<->1)-ceramide + N-Acetyl-D-galactosamine <=> Globoside + H2O (R04184, EC 3.2.1.52). Catalysed by hexosaminidase: chb.
- alpha-D-Galactosyl-(1->4)-beta-D-galactosyl-(1->4)-beta-D-glucosyl-(1<->1)-ceramide <=> Lactosylceramide. alpha-D-Galactosyl-(1->4)-beta-D-galactosyl-(1->4)-beta-D-glucosyl-(1<->1)-ceramide + H2O <=> D-Galactose + Lactosylceramide (R03618, EC 3.2.1.22). Catalysed by alpha-galactosidase: agaN.
- (2S,3S)-3-Hydroxy-2-methylbutanoyl-CoA <=> 2-Methylacetoacetyl-CoA. (2S,3S)-3-Hydroxy-2-methylbutanoyl-CoA + NAD+ <=> 2-Methylacetoacetyl-CoA + NADH + H+ (R04203, EC 1.1.1.35). Catalysed by 3-hydroxyacyl-CoA dehydrogenase / enoyl-CoA hydratase / 3-hydroxybutyryl-CoA epimerase: fadJ; 3-hydroxyacyl-CoA dehydrogenase / enoyl-CoA hydratase / 3-hydroxybutyryl-CoA epimerase / enoyl-CoA isomerase: fadB.
- (2S,3S)-3-Hydroxy-2-methylbutanoyl-CoA <=> 2-Methylbut-2-enoyl-CoA. (2S,3S)-3-Hydroxy-2-methylbutanoyl-CoA <=> 2-Methylbut-2-enoyl-CoA + H2O (R04204, EC 4.2.1.17). Catalysed by 3-hydroxyacyl-CoA dehydrogenase / enoyl-CoA hydratase / 3-hydroxybutyryl-CoA epimerase: fadJ; 3-hydroxyacyl-CoA dehydrogenase / enoyl-CoA hydratase / 3-hydroxybutyryl-CoA epimerase / enoyl-CoA isomerase: fadB.
- 4-Carboxy-4-hydroxy-2-oxoadipate <=> (1E)-4-Oxobut-1-ene-1,2,4-tricarboxylate. 4-Carboxy-4-hydroxy-2-oxoadipate <=> (1E)-4-Oxobut-1-ene-1,2,4-tricarboxylate + H2O (R04478, EC 4.2.1.83). Catalysed by 4-oxalomesaconate hydratase: YpsIP31758_0094.
- N-Acetyl-D-galactosaminyl-(N-acetylneuraminyl)-D-galactosyl-D-glucosylceramide <=> GM3. N-Acetyl-D-galactosaminyl-(N-acetylneuraminyl)-D-galactosyl-D-glucosylceramide + H2O <=> GM3 + N-Acetyl-D-galactosamine (R04586, EC 3.2.1.52). Catalysed by hexosaminidase: chb.
- 5-Hydroxykynurenamine <=> 5-Hydroxykynurenine. 5-Hydroxykynurenamine + CO2 <=> 5-Hydroxykynurenine (R04909, EC 4.1.1.28). Catalysed by aromatic-L-amino-acid/L-tryptophan decarboxylase: YpsIP31758_2788.
- L-Selenocysteine <=> L-Selenocystathionine. O-Phosphorylhomoserine + L-Selenocysteine <=> L-Selenocystathionine + Orthophosphate (R04944, EC 2.5.1.48). Catalysed by cystathionine gamma-synthase: metB.
- L-Selenocystathionine <=> Selenohomocysteine. L-Selenocystathionine + H2O <=> Selenohomocysteine + Ammonia + Pyruvate (R04941, EC 4.4.1.13). Catalysed by cysteine-S-conjugate beta-lyase: metC1, metC2; cysteine-S-conjugate beta-lyase: YpsIP31758_1307, YpsIP31758_1857.
- Selenohomocysteine <=> L-Selenomethionine. Selenohomocysteine + 5-Methyltetrahydropteroyltri-L-glutamate <=> L-Selenomethionine + Tetrahydropteroyltri-L-glutamate (R09365, EC 2.1.1.13, 2.1.1.14). Catalysed by 5-methyltetrahydrofolate--homocysteine methyltransferase: metH; 5-methyltetrahydropteroyltriglutamate--homocysteine methyltransferase: metE.
- L-Selenomethionine <=> Selenomethionyl-tRNA(Met). ATP + L-Selenomethionine + tRNA(Met) <=> AMP + Diphosphate + Selenomethionyl-tRNA(Met) (R04773, EC 6.1.1.10). Catalysed by methionyl-tRNA synthetase: metG (YpsIP31758_2455).
- L-Selenocysteine <=> L-Selenocystathionine. O-Succinyl-L-homoserine + L-Selenocysteine <=> L-Selenocystathionine + Succinate (R04946, EC 2.5.1.48). Catalysed by cystathionine gamma-synthase: metB.
- GA2 <=> Lactosylceramide. GA2 + H2O <=> Lactosylceramide + N-Acetyl-D-galactosamine (R03492, EC 3.2.1.52). Catalysed by hexosaminidase: chb.
- 2',3'-Cyclic GMP <=> Guanosine 3'-phosphate. 2',3'-Cyclic GMP + H2O <=> Guanosine 3'-phosphate (R05135, EC 3.1.4.16). Catalysed by 2',3'-cyclic-nucleotide 2'-phosphodiesterase / 3'-nucleotidase: cpdB.
- Guanosine 3'-phosphate <=> Guanosine. Guanosine 3'-phosphate + H2O <=> Guanosine + Orthophosphate (R02148, EC 3.1.3.6). Catalysed by 2',3'-cyclic-nucleotide 2'-phosphodiesterase / 3'-nucleotidase: cpdB; 5'/3'-nucleotidase: surE.
- trans-3-Chloroallyl aldehyde <=> trans-3-Chloro-2-propene-1-ol. trans-3-Chloro-2-propene-1-ol + NAD+ <=> trans-3-Chloroallyl aldehyde + NADH + H+ (R05233, EC 1.1.1.1). Catalysed by S-(hydroxymethyl)glutathione dehydrogenase / alcohol dehydrogenase: YpsIP31758_2473; acetaldehyde dehydrogenase / alcohol dehydrogenase: adhE; alcohol dehydrogenase: fucO.
- cis-3-Chloroallyl aldehyde <=> cis-3-Chloro-2-propene-1-ol. cis-3-Chloro-2-propene-1-ol + NAD+ <=> cis-3-Chloroallyl aldehyde + NADH + H+ (R05234, EC 1.1.1.1). Catalysed by S-(hydroxymethyl)glutathione dehydrogenase / alcohol dehydrogenase: YpsIP31758_2473; acetaldehyde dehydrogenase / alcohol dehydrogenase: adhE; alcohol dehydrogenase: fucO.
- cis-2-Chloro-4-carboxymethylenebut-2-en-1,4-olide <=> 2-Chloromaleylacetate. cis-2-Chloro-4-carboxymethylenebut-2-en-1,4-olide + H2O <=> 2-Chloromaleylacetate (R05511, EC 3.1.1.45). Catalysed by carboxymethylenebutenolidase: YpsIP31758_0265.
- D-Arabitol <=> D-Xylulose. D-Arabitol + NAD+ <=> D-Xylulose + NADH + H+ (R05604, EC 1.1.1.11). Catalysed by D-arabinitol 4-dehydrogenase: YpsIP31758_1812.
- Reduced riboflavin <=> Riboflavin. Reduced riboflavin + NADP+ <=> Riboflavin + NADPH + H+ (R05707, EC 1.5.1.41). Catalysed by NAD(P)H-flavin reductase: YpsIP31758_0281.
- L-Allothreonine <=> Glycine. L-Allothreonine <=> Glycine + Acetaldehyde (R06171, EC 4.1.2.48). Catalysed by threonine aldolase: ltaE.
- (R,R)-Tartaric acid <=> 2-Hydroxy-3-oxosuccinate. (R,R)-Tartaric acid + NAD+ <=> 2-Hydroxy-3-oxosuccinate + NADH + H+ (R06180, EC 1.1.1.93). Catalysed by tartrate dehydrogenase/decarboxylase / D-malate dehydrogenase: YpsIP31758_1512.
- 1-(1-Alkenyl)-sn-glycero-3-phosphoethanolamine <=> O-1-Alk-1-enyl-2-acyl-sn-glycero-3-phosphoethanolamine. O-1-Alk-1-enyl-2-acyl-sn-glycero-3-phosphoethanolamine + H2O <=> 1-(1-Alkenyl)-sn-glycero-3-phosphoethanolamine + Carboxylate (R07379, EC 3.1.1.4). Catalysed by phospholipase A1/A2: YpsIP31758_0217.
- (R)-Lipoate <=> Lipoyl-AMP. ATP + (R)-Lipoate <=> Diphosphate + Lipoyl-AMP (R07770, EC 6.3.1.20). Catalysed by lipoate---protein ligase: YpsIP31758_1733.
- 4-Fluoromuconolactone <=> 2-Maleylacetate. 4-Fluoromuconolactone + H2O <=> 2-Maleylacetate + Hydrofluoric acid (R08121, EC 3.1.1.45). Catalysed by carboxymethylenebutenolidase: YpsIP31758_0265.
- N-Acetyl-D-galactosamine <=> N-Acetyl-D-galactosamine 6-phosphate. N-Acetyl-D-galactosamine + Protein N(pi)-phospho-L-histidine <=> N-Acetyl-D-galactosamine 6-phosphate + Protein histidine (R08366, EC 2.7.1.-). Catalysed by N-acetylgalactosamine PTS system EIIA component: agaF (YpsIP31758_0937); N-acetylgalactosamine PTS system EIIB component: agaV (YpsIP31758_0940); N-acetylgalactosamine PTS system EIIC component: agaW (YpsIP31758_0939); N-acetylgalactosamine PTS system EIID component: agaE (YpsIP31758_0938).
- N-Acetyl-D-galactosamine 6-phosphate <=> D-Galactosamine 6-phosphate. N-Acetyl-D-galactosamine 6-phosphate + H2O <=> D-Galactosamine 6-phosphate + Acetate (R05168, EC 3.5.1.-). Catalysed by N-acetylgalactosamine-6-phosphate deacetylase: YpsIP31758_0936.
- D-Galactosamine <=> D-Galactosamine 6-phosphate. D-Galactosamine + Protein N(pi)-phospho-L-histidine <=> D-Galactosamine 6-phosphate + Protein histidine (R08367, EC 2.7.1.-). Catalysed by N-acetylgalactosamine PTS system EIIA component: agaF.
- FADH2 <=> FAD. FADH2 + NAD+ <=> FAD + NADH + H+ (R09748, EC 1.5.1.36). Catalysed by flavin reductase (NADH): hpaC.
- Reduced riboflavin <=> Riboflavin. Reduced riboflavin + NAD+ <=> Riboflavin + NADH + H+ (R09750, EC 1.5.1.36, 1.5.1.41). Catalysed by flavin reductase (NADH): hpaC; NAD(P)H-flavin reductase: YpsIP31758_0281.
- 1D-chiro-Inositol <=> 1-Keto-D-chiro-inositol. 1D-chiro-Inositol + NAD+ <=> 1-Keto-D-chiro-inositol + NADH + H+ (R09951, EC 1.1.1.369). Catalysed by myo-inositol 2-dehydrogenase / D-chiro-inositol 1-dehydrogenase: YpsIP31758_2974.
- Linamarin <=> Acetone cyanohydrin. Linamarin + H2O <=> Acetone cyanohydrin + beta-D-Glucose (R10040, EC 3.2.1.21). Catalysed by beta-glucosidase: YpsIP31758_0532, YpsIP31758_2994.
- Biotin sulfoxide <=> Biotin. Biotin sulfoxide + NADPH + H+ <=> Biotin + NADP+ + H2O (R10127, EC 1.-.-.-). Catalysed by biotin/methionine sulfoxide reductase: YpsIP31758_0974.
- 2-Dehydro-3-deoxy-L-fuconate <=> 2,4-Diketo-3-deoxy-L-fuconate. 2-Dehydro-3-deoxy-L-fuconate + NAD+ <=> 2,4-Diketo-3-deoxy-L-fuconate + NADH + H+ (R10690, EC 1.1.1.434). Catalysed by 2-dehydro-3-deoxy-L-fuconate 4-dehydrogenase: YpsIP31758_2412.
- L-Allothreonine <=> L-2-Amino-3-oxobutanoic acid. L-Allothreonine + NADP+ <=> L-2-Amino-3-oxobutanoic acid + NADPH + H+ (R10851, EC 1.1.1.381). Catalysed by 3-hydroxy acid dehydrogenase / malonic semialdehyde reductase: YpsIP31758_1864.
- (S)-2-Aminobutanoate <=> 2-Oxobutanoate. (S)-2-Aminobutanoate + 2-Oxoglutarate <=> 2-Oxobutanoate + L-Glutamate (R10991, EC 2.6.1.42). Catalysed by branched-chain amino acid aminotransferase: ilvE.
- (S)-2-Aminobutanoate <=> gamma-L-Glutamyl-L-2-aminobutyrate. ATP + L-Glutamate + (S)-2-Aminobutanoate <=> ADP + Orthophosphate + gamma-L-Glutamyl-L-2-aminobutyrate (R10993, EC 6.3.2.2). Catalysed by glutamate---cysteine ligase: gshA.
- gamma-L-Glutamyl-L-2-aminobutyrate <=> Ophthalmate. ATP + gamma-L-Glutamyl-L-2-aminobutyrate + Glycine <=> ADP + Orthophosphate + Ophthalmate (R10994, EC 6.3.2.3). Catalysed by glutathione synthase: gshB.
- (R)-Lipoate <=> Enzyme N6-(lipoyl)lysine. ATP + (R)-Lipoate + [Lipoyl-carrier protein]-L-lysine <=> Protein N6-(lipoyl)lysine + AMP + Diphosphate (R11143, EC 6.3.1.20). Catalysed by lipoate---protein ligase: YpsIP31758_1733.
- H. pylori KDO2-lipid IVA <=> Stearoyl-KDO2-lipid IVA. Octadecanoyl-[acyl-carrier protein] + H. pylori KDO2-lipid IVA <=> Stearoyl-KDO2-lipid IVA + Acyl-carrier protein (R12193, EC 2.3.1.-). Catalysed by Kdo2-lipid IVA lauroyltransferase/acyltransferase: htrB1.
- Acyl-[acyl-carrier protein] <=> Acyl phosphate. Acyl-[acyl-carrier protein] + Orthophosphate <=> Acyl phosphate + Acyl-carrier protein (R12240, EC 2.3.1.274). Catalysed by phosphate acyltransferase: plsX (YpsIP31758_1575).
- (R)-Lipoate <=> Lipoylprotein. ATP + (R)-Lipoate + Glycine cleavage system H <=> Lipoylprotein + AMP + Diphosphate (R12433, EC 6.3.1.20). Catalysed by lipoate---protein ligase: YpsIP31758_1733.
- Dihydrolipoate <=> Dihydrolipoyl-AMP. ATP + Dihydrolipoate <=> Dihydrolipoyl-AMP + Diphosphate (R12434). Catalysed by lipoate---protein ligase: YpsIP31758_1733.
- Daidzin <=> Daidzein. Daidzin + H2O <=> Daidzein + beta-D-Glucose (R13051, EC 3.2.1.21). Catalysed by beta-glucosidase: YpsIP31758_0532, YpsIP31758_2994.
- Acyl-[acyl-carrier protein] + Malonyl-[acyl-carrier protein] <=> 3-Oxoacyl-[acyl-carrier protein] + CO2 + Acyl-carrier protein (R02768, EC 2.3.1.179, 2.3.1.41). Catalysed by 3-oxoacyl-[acyl-carrier-protein] synthase I: fabB, YpsIP31758_2520; 3-oxoacyl-[acyl-carrier-protein] synthase II: fabF, YpsIP31758_2547.

Other genes on the map
- YpsIP31758_2874: cyd operon protein YbgT [K00424; EC 7.1.1.7]
- atpB (YpsIP31758_4182): ATP synthase F0, A subunit [K02108]
- atpF (YpsIP31758_4180): ATP synthase F0, B subunit [K02109]
- atpE (YpsIP31758_4181): ATP synthase F0, C subunit [K02110]
- atpA (YpsIP31758_4178): ATP synthase F1, alpha subunit [K02111; EC 7.1.2.2, 7.2.2.1]
- atpD (YpsIP31758_4176): ATP synthase F1, beta subunit [K02112; EC 7.1.2.2, 7.2.2.1]
- atpH (YpsIP31758_4179): ATP synthase F1, delta subunit [K02113]
- atpC (YpsIP31758_4175): ATP synthase F1, epsilon subunit [K02114]
- atpG (YpsIP31758_4177): ATP synthase F1, gamma subunit [K02115]
- cyoC (YpsIP31758_3100): cytochrome o ubiquinol oxidase, subunit III [K02299]
- cyoD (YpsIP31758_3101): cytochrome o ubiquinol oxidase, subunit IV [K02300]
- nagB (YpsIP31758_2909): glucosamine-6-phosphate isomerase [K02564; EC 3.5.99.6]
- rfaC (YpsIP31758_0068): lipopolysaccharide heptosyltransferase I [K02841; EC 2.4.99.23]
- rfaF (YpsIP31758_0069): lipopolysaccharide heptosyltransferase II [K02843; EC 2.4.99.24]
- YpsIP31758_3516: putative lipopolysaccharide heptosyltransferase III [K02849; EC 2.4.99.25]
- YpsIP31758_3393: penicillin-binding protein [K03587; EC 3.4.16.4]
- mtgA (YpsIP31758_0471): monofunctional biosynthetic peptidoglycan transglycosylase [K03814; EC 2.4.99.28]
- ndh (YpsIP31758_1594): NADH dehydrogenase [K03885; EC 1.6.5.9]
- mrcB (YpsIP31758_3334): penicillin-binding protein 1B [K05365; EC 2.4.99.28, 3.4.16.4]
- mrcA (YpsIP31758_3972): penicillin-binding protein 1A [K05366; EC 2.4.99.28, 3.4.16.4]
- pbpC (YpsIP31758_2980): penicillin-binding protein 1C [K05367; EC 2.4.99.28]
- mrdA (YpsIP31758_2949): penicillin-binding protein 2 [K05515; EC 3.4.16.4]
- YpsIP31758_2659: D-alanyl-D-alanine carboxypeptidase [K07258; EC 3.4.16.4]
- YpsIP31758_2952: D-alanyl-D-alanine carboxypeptidase [K07258; EC 3.4.16.4]
- dacB (YpsIP31758_3606): D-alanyl-D-alanine carboxypeptidase/D-alanyl-D-alanine-endopeptidase [K07259; EC 3.4.16.4, 3.4.21.-]
- YpsIP31758_3580: SCP-2 sterol transfer family protein [K24843]
- YpsIP31758_2007: fumarylacetoacetate hydrolase family protein [K29029; EC 5.3.2.2]

Modules complete in this genome
- Valine/isoleucine biosynthesis, pyruvate => valine / 2-oxobutanoate => isoleucine (M00019)
- Serine biosynthesis, glycerate-3P => serine (M00020)
- Cysteine biosynthesis, serine => cysteine (M00021)
- Shikimate pathway, phosphoenolpyruvate + erythrose-4P => chorismate (M00022)
- Tryptophan biosynthesis, chorismate => tryptophan (M00023)
- Phenylalanine biosynthesis, chorismate => phenylpyruvate => phenylalanine (M00024)
- Tyrosine biosynthesis, chorismate => HPP => tyrosine (M00025)
- Riboflavin biosynthesis, plants and bacteria, GTP => riboflavin/FMN/FAD (M00125)
- Tetrahydrofolate biosynthesis, GTP => THF (M00126)
- Fumarate reductase, prokaryotes (M00150)
- Histidine biosynthesis, PRPP => histidine (M00026)
- Ornithine biosynthesis, glutamate => ornithine (M00028)
- De novo purine biosynthesis, PRPP + glutamine => IMP (M00048)
- Adenine ribonucleotide biosynthesis, IMP => ADP,ATP (M00049)
- Guanine ribonucleotide biosynthesis, IMP => GDP,GTP (M00050)
- De novo pyrimidine biosynthesis, glutamine (+ PRPP) => UMP (M00051)
- Pyrimidine ribonucleotide biosynthesis, UMP => UDP/UTP,CDP/CTP (M00052)
- Deoxyribonucleotide biosynthesis, ADP/GDP/CDP/UDP => dATP/dGTP/dCTP/dUTP (M00053)
- Methionine salvage pathway (M00034)
- beta-Oxidation, acyl-CoA synthesis (M00086)
- KDO2-lipid A biosynthesis, Raetz pathway, LpxL-LpxM type (M00060)
- Glucuronate degradation, glucuronate => pyruvate + glyceraldehyde-3P (M00061)
- CMP-KDO biosynthesis, ribulose-5P => CMP-KDO (M00063)
- ADP-LDmanHep biosynthesis, sedoheptulose-7P => ADP-LDmanHep (M00064)
- Cytochrome bd ubiquinol oxidase (M00153)
- Histidine degradation, histidine => N-formiminoglutamate => glutamate (M00045)
- Succinate dehydrogenase, prokaryotes (M00149)
- Citrate cycle, first carbon oxidation, oxaloacetate => 2-oxoglutarate (M00010)
- Citrate cycle, second carbon oxidation, 2-oxoglutarate => oxaloacetate (M00011)
- Glyoxylate cycle (M00012)
- Glycolysis, core module involving three-carbon compounds (M00002)
- Gluconeogenesis, oxaloacetate => fructose-6P (M00003)
- Pentose phosphate pathway (Pentose phosphate cycle) (M00004)
- PRPP biosynthesis, ribose-5P => PRPP (M00005)
- Pentose phosphate pathway, oxidative phase, glucose-6P => ribulose-5P (M00006)
- Glycolysis (Embden-Meyerhof pathway), glucose => pyruvate (M00001)
- NAD biosynthesis, aspartate => quinolinate => NAD (M00115)
- Menaquinone biosynthesis, chorismate (+ polyprenyl-PP) => menaquinol (M00116)
- Ubiquinone biosynthesis, prokaryotes, chorismate (+ polyprenyl-PP) => ubiquinol (M00117)
- Glutathione biosynthesis, glutamate => glutathione (M00118)
- Pantothenate biosynthesis, valine/L-aspartate => pantothenate (M00119)
- Pentose phosphate pathway, non-oxidative phase, fructose-6P => ribose-5P (M00007)
- Entner-Doudoroff pathway, glucose-6P => glyceraldehyde-3P + pyruvate (M00008)
- Citrate cycle (TCA cycle, Krebs cycle) (M00009)
- Proline biosynthesis, glutamate => proline (M00015)
- Lysine biosynthesis, succinyl-DAP pathway, aspartate => lysine (M00016)
- Methionine biosynthesis, aspartate => homoserine => methionine (M00017)
- Threonine biosynthesis, aspartate => homoserine => threonine (M00018)
- Coenzyme A biosynthesis, pantothenate => CoA (M00120)
- Heme biosynthesis, plants and bacteria, glutamate => heme (M00121)
- Biotin biosynthesis, pimeloyl-ACP/CoA => biotin (M00123)
- Pyridoxal phosphate biosynthesis, erythrose-4P => pyridoxal-P (M00124)
- Assimilatory sulfate reduction, sulfate => H2S (M00176)
- Homoprotocatechuate degradation, homoprotocatechuate => 2-oxohept-3-enedioate (M00533)
- UDP-Glc biosynthesis, Glc => UDP-Glc (M00549)
- Betaine biosynthesis, choline => betaine (M00555)
- Glycine cleavage system (M00621)
- Galactose degradation, Leloir pathway, galactose => alpha-D-glucose-1P (M00632)
- Cytochrome o ubiquinol oxidase (M00417)
- UDP-Gal biosynthesis, Gal => UDP-Gal (M00554)
- Dissimilatory nitrate reduction, nitrate => ammonia (M00530)
- Isoleucine biosynthesis, threonine => 2-oxobutanoate => isoleucine (M00570)
- Galacturonate degradation, bacteria, galacturonate => pyruvate + glyceraldehyde-3P (M00631)
- F-type ATPase, prokaryotes and chloroplasts (M00157)
- Phosphate acetyltransferase-acetate kinase pathway, acetyl-CoA => acetate (M00579)
- Leucine biosynthesis, 2-oxoisovalerate => 2-oxoisocaproate (M00432)
- Fatty acid biosynthesis, initiation (M00082)
- Fatty acid biosynthesis, elongation (M00083)
- CAM (Crassulacean acid metabolism), dark (M00168)
- Pyruvate oxidation, pyruvate => acetyl-CoA (M00307)
- beta-Oxidation (M00087)
- Phosphatidylethanolamine (PE) biosynthesis, PA => PS => PE (M00093)
- Arginine biosynthesis, ornithine => arginine (M00844)
- Siroheme biosynthesis, glutamyl-tRNA => siroheme (M00846)
- Glycogen degradation, glycogen => glucose-6P (M00855)
- Glycogen biosynthesis, glucose-1P => glycogen/starch (M00854)
- Arginine succinyltransferase pathway, arginine => glutamate (M00879)
- Lipoic acid biosynthesis, plants and bacteria, octanoyl-ACP => dihydrolipoyl-E2/H (M00881)
- Molybdenum cofactor biosynthesis, GTP => molybdenum cofactor (M00880)
- Pyrimidine deoxyribonucleotide biosynthesis, UDP => dTTP (M00938)
- Proline degradation, proline => glutamate (M00970)
- UDP-GlcNAc biosynthesis, prokaryotes, Fru-6P => UDP-GlcNAc (M00909)
- Aerobactin biosynthesis, lysine => aerobactin (M00918)
- Ubiquinone biosynthesis, O2-independent, prokaryotes, chorismate (+ polyprenyl-PP) => ubiquinol (M00989)
- UDP-MurNAc biosynthesis, Fru-6P => UDP-MurNAc (M00995)
- GDP-L-Fuc biosynthesis, GDP-Man => GDP-L-Fuc (M01016)
- Deferoxamine biosynthesis, lysine => deferoxamine E/B (M01053)
- PreQ1 biosynthesis, GTP => 7-Aminomethyl-7-deazaguanine (M00988)
- UDP-ManNAcA biosynthesis, UDP-GlcNAc => UDP-ManNAcA (M01014)
- dTDP-D-Fuc4NAc biosynthesis, Glc-1P => dTDP-D-Fuc4NAc (M01025)
- GDP-Man biosynthesis, Fru-6P => GDP-Man (M01000)

Related pathways
- Glycolysis / Gluconeogenesis; Citrate cycle (TCA cycle); Pentose phosphate pathway; Pentose and glucuronate interconversions; Fructose and mannose metabolism; Galactose metabolism; Ascorbate and aldarate metabolism; Fatty acid biosynthesis; Fatty acid degradation; Ubiquinone and other terpenoid-quinone biosynthesis; Oxidative phosphorylation; Arginine biosynthesis; Purine metabolism; Pyrimidine metabolism; Alanine, aspartate and glutamate metabolism; Glycine, serine and threonine metabolism; Monobactam biosynthesis; Cysteine and methionine metabolism; Valine, leucine and isoleucine degradation; Valine, leucine and isoleucine biosynthesis; Lysine biosynthesis; Lysine degradation; Arginine and proline metabolism; Carbapenem biosynthesis; Histidine metabolism; Tyrosine metabolism; Phenylalanine metabolism; Chlorocyclohexane and chlorobenzene degradation; Benzoate degradation; Fluorobenzoate degradation; Tryptophan metabolism; Phenylalanine, tyrosine and tryptophan biosynthesis; Novobiocin biosynthesis; beta-Alanine metabolism; Taurine and hypotaurine metabolism; Phosphonate and phosphinate metabolism; Selenocompound metabolism; Cyanoamino acid metabolism; D-Amino acid metabolism; Glutathione metabolism; Starch and sucrose metabolism; Other glycan degradation; Amino sugar and nucleotide sugar metabolism; Streptomycin biosynthesis; Polyketide sugar unit biosynthesis; Acarbose and validamycin biosynthesis; Lipopolysaccharide biosynthesis; O-Antigen nucleotide sugar biosynthesis; O-Antigen repeat unit biosynthesis; Exopolysaccharide biosynthesis; Peptidoglycan biosynthesis; Teichoic acid biosynthesis; Glycerolipid metabolism; Inositol phosphate metabolism; Glycerophospholipid metabolism; Ether lipid metabolism; alpha-Linolenic acid metabolism; Sphingolipid metabolism; Pyruvate metabolism; Toluene degradation; Chloroalkane and chloroalkene degradation; Naphthalene degradation; Aminobenzoate degradation; Glyoxylate and dicarboxylate metabolism; Nitrotoluene degradation; Propanoate metabolism; Butanoate metabolism; C5-Branched dibasic acid metabolism; One carbon pool by folate; Methane metabolism; Carbon fixation by Calvin cycle; Other carbon fixation pathways; Thiamine metabolism; Riboflavin metabolism; Vitamin B6 metabolism; Nicotinate and nicotinamide metabolism; Pantothenate and CoA biosynthesis; Biotin metabolism; Lipoic acid metabolism; Folate biosynthesis; Porphyrin metabolism; Terpenoid backbone biosynthesis; Pinene, camphor and geraniol degradation; Nitrogen metabolism; Sulfur metabolism; Caprolactam degradation; Degradation of flavonoids; Biosynthesis of various other secondary metabolites; Biosynthesis of various plant secondary metabolites; Biosynthesis of unsaturated fatty acids; Biosynthesis of siderophore group nonribosomal peptides
